One subsystem of Diaphorobacter-nitroreducens (paromita98/RECONSTRUCTION-OF-GENOME-SCALE-METABOLIC-MODEL), a genome-scale metabolic model of Diaphorobacter nitroreducens: 8 reactions and 4 genes.

- 2 H+ + NADH + 1-Pyrroline-2-carboxylate → NAD + L-Proline in the cytosol. L-proline:NAD+ 2-oxidoreductase (EC 1.5.1.1), encoded by NZ_CP016278_1_295465_294554.
- 2 H+ + NADPH + 1-Pyrroline-2-carboxylate → NADP + L-Proline in the cytosol. L-proline:NADP+ 2-oxidoreductase (EC 1.5.1.1), encoded by NZ_CP016278_1_295465_294554.
- NAD + L-Pipecolate → 2 H+ + NADH + delta1-Piperideine-2-carboxylate in the cytosol. L-Pipecolate:NAD+ 2-oxidoreductase (EC 1.5.1.1), encoded by NZ_CP016278_1_295465_294554.
- NADP + L-Pipecolate → 2 H+ + NADPH + delta1-Piperideine-2-carboxylate in the cytosol. L-Pipecolate:NADP+ 2-oxidoreductase (EC 1.5.1.1), encoded by NZ_CP016278_1_295465_294554.
- PPi + alpha-Aminoadipoyl-C6-AMP → ATP + L-2-Aminoadipate in the cytosol. L-2-Aminoadipate-6-semialdehyde:NAD(P)+ 6-oxidoreductase (EC 1.2.1.31), encoded by NZ_CP016278_1_1939452_1929874.
- 2-Oxoglutarate + L-2-Aminoadipate ⇌ L-Glutamate + 2-Oxoadipate in the cytosol. L-2-Aminoadipate:2-oxoglutarate aminotransferase (EC 2.6.1.39), encoded by NZ_CP016278_1_255933_257099 or NZ_CP016278_1_3660834_3659749.
- H2O + NAD + 2-Aminoadipate 6-semialdehyde ⇌ 2 H+ + NADH + L-2-Aminoadipate in the cytosol. L-2-Aminoadipate-6-semialdehyde:NAD+ 6-oxidoreductase (EC 1.2.1.31), encoded by NZ_CP016278_1_1939452_1929874.
- H2O + NADP + 2-Aminoadipate 6-semialdehyde ⇌ 2 H+ + NADPH + L-2-Aminoadipate in the cytosol. L-2-Aminoadipate-6-semialdehyde:NADP+ 6-oxidoreductase (EC 1.2.1.31), encoded by NZ_CP016278_1_1939452_1929874.

Subsystem: L-lysine degradation II (L-pipecolate pathway)